One subsystem of filtered-Reactions.tbl (DriesClose/Validation-PaRMMoSaHN), a genome-scale metabolic model of an organism or community that the file does not name: 39 reactions and 11 genes.

reaction | equation | compartment | EC | gene rule | PMID
Succinyl-CoA:acetyl-CoA C-acyltransferase | CoA + 3-Oxoadipyl-CoA -> Acetyl-CoA + Succinyl-CoA | cytosol | 2.3.1.9, 2.3.1.16 | NOEMGP_10645 or NOEMGP_14215 or NOEMGP_15040 | -
acetyl-CoA:propanoyl-CoA 2-C-acetyltransferase | Acetyl-CoA + Propionyl-CoA <-> CoA + 2-Methylacetoacetyl-CoA | cytosol | 2.3.1.9, 2.3.1.16 | NOEMGP_10645 or NOEMGP_14215 or NOEMGP_15040 | -
butanoyl-CoA:acetyl-CoA C-butanoyltransferase | Acetyl-CoA + Butyryl-CoA <-> CoA + 3-Oxohexanoyl-CoA | cytosol | 2.3.1.9, 2.3.1.16 | NOEMGP_10645 or NOEMGP_14215 or NOEMGP_15040 | -
(S)-Hydroxyhexanoyl-CoA:NAD+ oxidoreductase | NAD + (S)-Hydroxyhexanoyl-CoA <-> H+ + NADH + 3-Oxohexanoyl-CoA | cytosol | 1.1.1.35 | NOEMGP_10635 or NOEMGP_14205 or NOEMGP_15045 | -
Octanoyl-CoA:acetyl-CoA C-acyltransferase | Acetyl-CoA + Octanoyl-CoA <-> CoA + 3-Oxodecanoyl-CoA | cytosol | 2.3.1.9, 2.3.1.16 | NOEMGP_10645 or NOEMGP_14215 or NOEMGP_15040 | -
(S)-Hydroxydecanoyl-CoA:NAD+ oxidoreductase | NAD + (S)-Hydroxydecanoyl-CoA <-> H+ + NADH + 3-Oxodecanoyl-CoA | cytosol | 1.1.1.35 | NOEMGP_10635 or NOEMGP_14205 or NOEMGP_15045 | -
myristoyl-CoA:acetylCoA C-myristoyltransferase | Acetyl-CoA + Myristoyl-CoA <-> CoA + 3-Oxopalmitoyl-CoA | cytosol | 2.3.1.9, 2.3.1.16 | NOEMGP_10645 or NOEMGP_14215 or NOEMGP_15040 | -
(S)-3-Hydroxyhexadecanoyl-CoA:NAD+ oxidoreductase | NAD + (S)-3-Hydroxyhexadecanoyl-CoA <-> H+ + NADH + 3-Oxopalmitoyl-CoA | cytosol | 1.1.1.35 | NOEMGP_10635 or NOEMGP_14205 or NOEMGP_15045 | -
Decanoyl-CoA:acetyl-CoA C-acyltransferase | Acetyl-CoA + Decanoyl-CoA <-> CoA + 3-Oxododecanoyl-CoA | cytosol | 2.3.1.9, 2.3.1.16 | NOEMGP_10645 or NOEMGP_14215 or NOEMGP_15040 | -
(S)-3-Hydroxydodecanoyl-CoA:NAD+ oxidoreductase | NAD + (S)-3-Hydroxydodecanoyl-CoA <-> H+ + NADH + 3-Oxododecanoyl-CoA | cytosol | 1.1.1.35 | NOEMGP_10635 or NOEMGP_14205 or NOEMGP_15045 | -
Hexanoyl-CoA:acetyl-CoA C-acyltransferase | Acetyl-CoA + Hexanoyl-CoA <-> CoA + 3-Oxooctanoyl-CoA | cytosol | 2.3.1.9, 2.3.1.16 | NOEMGP_10645 or NOEMGP_14215 or NOEMGP_15040 | -
(S)-Hydroxyoctanoyl-CoA:NAD+ oxidoreductase | NAD + (S)-Hydroxyoctanoyl-CoA <-> H+ + NADH + 3-Oxooctanoyl-CoA | cytosol | 1.1.1.35 | NOEMGP_10635 or NOEMGP_14205 or NOEMGP_15045 | -
rxn03796 | CoA + Benzoyl acetyl-CoA <-> H+ + Acetyl-CoA + Benzoyl-CoA | cytosol | 2.3.1.9, 2.3.1.16 | NOEMGP_10645 or NOEMGP_14215 or NOEMGP_15040 | -
Acyl-CoA:acetyl-CoA C-acyltransferase | Acetyl-CoA + Acyl-CoA <-> CoA + 3-Oxoacyl-CoA | cytosol | 2.3.1.9, 2.3.1.16 | NOEMGP_10645 or NOEMGP_14215 or NOEMGP_15040 | -
(3S)-3-Hydroxyacyl-CoA:NAD+ oxidoreductase | NAD + (S)-3-Hydroxyacyl-CoA <-> H+ + NADH + 3-Oxoacyl-CoA | cytosol | 1.1.1.35 | NOEMGP_10635 or NOEMGP_14205 or NOEMGP_15045 | -
Lauroyl-CoA:acetyl-CoA C-acyltransferase | Acetyl-CoA + Lauroyl-CoA <-> CoA + 3-Oxotetradecanoyl-CoA | cytosol | 2.3.1.9, 2.3.1.16 | NOEMGP_10645 or NOEMGP_14215 or NOEMGP_15040 | -
(S)-3-Hydroxytetradecanoyl-CoA:NAD+ oxidoreductase | H+ + NADH + 3-Oxotetradecanoyl-CoA -> NAD + (S)-3-Hydroxytetradecanoyl-CoA | cytosol | 1.1.1.35 | NOEMGP_10635 or NOEMGP_14205 or NOEMGP_15045 | -
rxn07681 | Acetyl-CoA + OPC6-CoA <-> CoA + 3-Oxo-OPC8-CoA | cytosol | 2.3.1.9, 2.3.1.16 | NOEMGP_10645 or NOEMGP_14215 or NOEMGP_15040 | -
rxn07680 | NAD + 3-Hydroxy-OPC8-CoA <-> H+ + NADH + 3-Oxo-OPC8-CoA | cytosol | 1.1.1.35 | NOEMGP_10635 or NOEMGP_14205 or NOEMGP_15045 | -
rxn07685 | Acetyl-CoA + OPC4-CoA <-> CoA + 3-Oxo-OPC6-CoA | cytosol | 2.3.1.9, 2.3.1.16 | NOEMGP_10645 or NOEMGP_14215 or NOEMGP_15040 | -
rxn07684 | NAD + 3-Hydroxy-OPC6-CoA <-> H+ + NADH + 3-Oxo-OPC6-CoA | cytosol | 1.1.1.35 | NOEMGP_10635 or NOEMGP_14205 or NOEMGP_15045 | -
rxn07689 | Acetyl-CoA + (+)-7-Isojasmonic acid CoA <-> CoA + 3-Oxo-OPC4-CoA | cytosol | 2.3.1.9, 2.3.1.16 | NOEMGP_10645 or NOEMGP_14215 or NOEMGP_15040 | -
rxn07688 | NAD + 3-Hydroxy-OPC4-CoA <-> H+ + NADH + 3-Oxo-OPC4-CoA | cytosol | 1.1.1.35 | NOEMGP_10635 or NOEMGP_14205 or NOEMGP_15045 | -
rxn07727 | Acetyl-CoA + (4Z,7Z,10Z,13Z,16Z,19Z)-Docosahexaenoyl-CoA <-> CoA + (6Z,9Z,12Z,15Z,18Z,21Z)-3-Oxotetracosahexa-6,9,12,15,18,21-enoyl-CoA | cytosol | 2.3.1.9, 2.3.1.16 | NOEMGP_10645 or NOEMGP_14215 or NOEMGP_15040 | -
rxn07743 | Acetyl-CoA + (4Z,7Z,10Z,13Z,16Z)-Docosapentaenoyl-CoA <-> CoA + (6Z,9Z,12Z,15Z,18Z)-3-Oxotetracosapenta-6,9,12,15,18-enoyl-CoA | cytosol | 2.3.1.9, 2.3.1.16 | NOEMGP_10645 or NOEMGP_14215 or NOEMGP_15040 | -
7-methyl-3-oxo-6-octenoyl-CoA:acetyl-CoA C-acyltransferase | CoA + 7-Methyl-3-oxo-6-octenoyl-CoA <-> Acetyl-CoA + 5-Methylhex-4-enoyl-CoA | cytosol | 2.3.1.9, 2.3.1.16 | NOEMGP_10645 or NOEMGP_14215 or NOEMGP_15040 | -
3-methylcrotonyl-CoA:acetyl-CoA C-acyltransferase | CoA + 5-Methyl-3-oxo-4-hexenoyl-CoA <-> H+ + Acetyl-CoA + Dimethylacryloyl-CoA | cytosol | 2.3.1.9, 2.3.1.16 | NOEMGP_10645 or NOEMGP_14215 or NOEMGP_15040 | -
(S)-3-Hydroxybutanoyl-CoA:NAD+ oxidoreductase | NAD + (S)-3-Hydroxybutyryl-CoA <-> H+ + NADH + Acetoacetyl-CoA | cytosol | 1.1.1.35 | NOEMGP_10635 or NOEMGP_14205 or NOEMGP_15045 | -
2-methyl-branched-chain-acyl-CoA:NAD+ 2-oxidoreductase | H+ + NADH + Tiglyl-CoA -> NAD + 2-Methylbutyryl-CoA | cytosol | 1.3.8.5, 1.3.1.52 | NOEMGP_08315 or NOEMGP_09935 or NOEMGP_10630 or NOEMGP_10690 or NOEMGP_13935 | -
3alpha,7alpha,24-trihydroxy-5beta-cholestanoyl-CoA:NAD+ oxidoreductase | NAD + 3alpha,7alpha,24-Trihydroxy-5beta-cholestanoyl-CoA <-> H+ + NADH + 3alpha,7alpha-Dihydroxy-5beta-24-oxocholestanoyl-CoA | cytosol | 1.1.1.35 | NOEMGP_10635 or NOEMGP_14205 or NOEMGP_15045 | -
acetyl-CoA C-acyltransferase, putative / 3-ketoacyl-CoA thiolase, putative | CoA + 3alpha,7alpha-Dihydroxy-5beta-24-oxocholestanoyl-CoA -> Propionyl-CoA + Chenodeoxyglycocholoyl-CoA | cytosol | 2.3.1.9, 2.3.1.16 | NOEMGP_10645 or NOEMGP_14215 or NOEMGP_15040 | -
3alpha,7alpha,12alpha,24-tetrahydroxy-5beta-cholestanoyl-CoA:NAD+ oxidoreductase | NAD + 3alpha,7alpha,12alpha,24-Tetrahydroxy-5beta-cholestanoyl-CoA <-> H+ + NADH + 3alpha,7alpha,12alpha-Trihydroxy-5beta-24-oxocholestanoyl-CoA | cytosol | 1.1.1.35 | NOEMGP_10635 or NOEMGP_14205 or NOEMGP_15045 | -
3alpha,7alpha,12alpha,24-tetrahydroxy-5beta-cholestanoyl-CoA:NAD+ oxidoreductase | NAD + (24R,25R)-3alpha,7alpha,12alpha,24-Tetrahydroxy-5beta-cholestan-26- oyl-CoA <-> H+ + NADH + 3alpha,7alpha,12alpha-Trihydroxy-5beta-24-oxocholestanoyl-CoA | cytosol | 1.1.1.35 | NOEMGP_10635 or NOEMGP_14205 or NOEMGP_15045 | -
(3S)-3-Hydroxyacyl-CoA:NAD+ oxidoreductase | NAD + (Hydroxymethylphenyl)succinyl-CoA <-> H+ + NADH + Benzoylsuccinyl-CoA | cytosol | 1.1.1.35 | NOEMGP_10635 or NOEMGP_14205 or NOEMGP_15045 | -
(S)-3-hydroxyacyl-CoA:NAD+ oxidoreductase | H+ + NADH + 3-Oxoadipyl-CoA -> NAD + (3S)-3-Hydroxyadipyl-CoA | cytosol | 1.1.1.35 | NOEMGP_10635 or NOEMGP_14205 or NOEMGP_15045 | -
3-hydroxy-5-methylhex-4-enoyl-CoA:NAD+ oxidoreductase | NAD + 3-Hydroxy-5-methylhex-4-enoyl-CoA <-> H+ + NADH + 5-Methyl-3-oxo-4-hexenoyl-CoA | cytosol | 1.1.1.35 | NOEMGP_10635 or NOEMGP_14205 or NOEMGP_15045 | -
3-hydroxyacyl-CoA dehydrogenase (3-oxooctadecanoyl-CoA) | NAD + (S)-3-Hydroxyoctadecanoyl-CoA -> H+ + NADH + 3-Oxostearoyl-CoA | cytosol | 1.1.1.35 | NOEMGP_10635 or NOEMGP_14205 or NOEMGP_15045 | -
3-ketoacyl-CoA thiolase | CoA + 3-Oxostearoyl-CoA -> H+ + Acetyl-CoA + Palmitoyl-CoA | cytosol | 2.3.1.9, 2.3.1.16 | NOEMGP_10645 or NOEMGP_14215 or NOEMGP_15040 | -
3-Hydroxy-2-methylpropanoate:NAD+ oxidoreductase | NAD + (2R)-3-hydroxy-2-methylpropanoate <-> H+ + NADH + (2S)-2-methyl-3-oxopropanoate | cytosol | 1.1.1.35 | NOEMGP_10635 or NOEMGP_14205 or NOEMGP_15045 | -

Genes: NOEMGP_10645, NOEMGP_14215, NOEMGP_15040, NOEMGP_10635, NOEMGP_14205, NOEMGP_15045, NOEMGP_08315, NOEMGP_09935, NOEMGP_10630, NOEMGP_10690, NOEMGP_13935

Subsystem: 2-methyl-branched fatty acid beta-oxidation